SRR9220730.asm1 (Gibbons-Lab/2021_microbiome_course_data): Anaplerotic Reactions
Organism: an organism or community that the file does not name
4 reactions and 5 genes.
The model file names no subsystems; reactions are grouped by the subsystem or pathway that their identifiers have in BiGG, VMH, KEGG or MetaCyc, so a group may be only a fragment of its pathway.

1. Malic enzyme (NADP) (ME2), EC 1.1.1.40
   L-Malate + NADP+ => CO2 + NADPH + Pyruvate  (cytosol)
   Genes: k141_61_26

2. Inorganic diphosphatase (PPA), EC 3.6.1.1
   H2O + Diphosphate => H+ + 2 Phosphate  (cytosol)
   Genes: k141_25_33 or k141_33_5 or k141_58_24

3. Inorganic triphosphatase (PPA2), EC 3.6.1.25
   H2O + Inorganic triphosphate => H+ + Phosphate + Diphosphate  (cytosol)
   Genes: k141_33_5 or k141_58_24

4. Phosphoenolpyruvate carboxylase (PPC), EC 4.1.1.31
   CO2 + H2O + Phosphoenolpyruvate => H+ + Oxaloacetate + Phosphate  (cytosol)
   Genes: k141_9_10